Citrate cycle (TCA cycle) - Sulfurospirillum diekertiae ACSTCE
KEGG pathway sult00020
Organism: Sulfurospirillum diekertiae ACSTCE (Prokaryotes > Bacteria > Campylobacterota > Sulfurospirillum)
Derived from the reference map by orthology, which does not show that the pathway is active here.
Only part of this genome's gene assignments is listed here.
Class: Metabolism > Carbohydrate metabolism

Citrate cycle, first carbon oxidation, oxaloacetate => 2-oxoglutarate (module M00010, complete in this genome)
(1) Oxaloacetate + Acetyl-CoA <=> Citrate. Citrate + CoA <=> Acetyl-CoA + H2O + Oxaloacetate (R00351, EC 2.3.3.1, 2.3.3.5). Catalysed by citrate synthase: FA592_06830; 2-methylcitrate synthase: prpC (FA592_02190).
(2) Citrate <=> Isocitrate. Citrate <=> cis-Aconitate + H2O (R01325, EC 4.2.1.3). Catalysed by aconitate hydratase 2 / 2-methylisocitrate dehydratase: acnB (FA592_00380). Then: Isocitrate <=> cis-Aconitate + H2O (R01900, EC 4.2.1.3). Catalysed by aconitate hydratase 2 / 2-methylisocitrate dehydratase: acnB. Alternatively: Citrate <=> Isocitrate (R01324, EC 4.2.1.3). Catalysed by aconitate hydratase 2 / 2-methylisocitrate dehydratase: acnB.
(3) Isocitrate => 2-Oxoglutarate. Reaction R01899 then R00268 or R00267 or R00709.

Citrate cycle (TCA cycle, Krebs cycle) (module M00009, partly present)
(1) Acetyl-CoA + Oxaloacetate <=> Citrate. Reaction R00351 (FA592_06830, prpC), as in step 1 of module M00010.
(2) Citrate <=> Isocitrate. Reaction R01325 (acnB), as in step 2 of module M00010. Then: Reaction R01900 (acnB), as in step 2 of module M00010. Alternatively: Reaction R01324 (acnB), as in step 2 of module M00010.
(3) Isocitrate => 2-Oxoglutarate. Reaction R01899 then R00268 or R00267 or R00709.
(4) 2-Oxoglutarate + Enzyme N6-(lipoyl)lysine => [Dihydrolipoyllysine-residue succinyltransferase] S-succinyldihydrolipoyllysine. Reaction R00621 then R03316 or R01700.
(5) [Dihydrolipoyllysine-residue succinyltransferase] S-succinyldihydrolipoyllysine <=> Succinyl-CoA + Enzyme N6-(dihydrolipoyl)lysine. Reaction R02570.
(6) Enzyme N6-(dihydrolipoyl)lysine <=> Enzyme N6-(lipoyl)lysine. Reaction R07618.
- Alternative to steps 4-5: 2-Oxoglutarate <=> Succinyl-CoA. 2 Reduced ferredoxin + Succinyl-CoA + CO2 + 2 H+ <=> 2 Oxidized ferredoxin + 2-Oxoglutarate + CoA (R01197, EC 1.2.7.11, 1.2.7.3). Catalysed by 2-oxoglutarate/2-oxoacid ferredoxin oxidoreductase subunit alpha: FA592_13365.
(7) Succinyl-CoA <=> Succinate. ATP + Succinate + CoA <=> ADP + Orthophosphate + Succinyl-CoA (R00405, EC 6.2.1.5). Catalysed by succinyl-CoA synthetase alpha subunit: sucD (FA592_13355); succinyl-CoA synthetase beta subunit: sucC (FA592_13350).
(8) Succinate <=> Fumarate. Quinone + Succinate <=> Hydroquinone + Fumarate (R02164, EC 1.3.5.1). Catalysed by succinate dehydrogenase flavoprotein subunit: FA592_09560; succinate dehydrogenase iron-sulfur subunit: FA592_09565; succinate dehydrogenase subunit C: FA592_09555.
(9) Fumarate <=> (S)-Malate. (S)-Malate <=> Fumarate + H2O (R01082, EC 4.2.1.2). Catalysed by fumarate hydratase subunit alpha: FA592_00745; fumarate hydratase subunit beta: FA592_00740; fumarate hydratase, class II: fumC (FA592_13460).
(10) (S)-Malate => Oxaloacetate. (S)-Malate + NAD+ <=> Oxaloacetate + NADH + H+ (R00342, EC 1.1.1.37). Catalysed by malate dehydrogenase: mdh (FA592_13345). Alternatively: (S)-Malate + Quinone <=> Oxaloacetate + Hydroquinone (R00361, EC 1.1.5.4). Catalysed by malate dehydrogenase (quinone): FA592_10065.

Further reactions
- Pyruvate <=> Acetyl-CoA. 2 Reduced ferredoxin + Acetyl-CoA + CO2 + 2 H+ <=> 2 Oxidized ferredoxin + Pyruvate + CoA (R01196, EC 1.2.7.1, 1.2.7.11). Catalysed by 2-oxoglutarate/2-oxoacid ferredoxin oxidoreductase subunit alpha: FA592_13365; pyruvate-ferredoxin/flavodoxin oxidoreductase: nifJ (FA592_04490).
- Oxaloacetate => Phosphoenolpyruvate. ATP + Oxaloacetate <=> ADP + Phosphoenolpyruvate + CO2 (R00341, EC 4.1.1.49). Catalysed by phosphoenolpyruvate carboxykinase (ATP): pckA (FA592_10665).
- Pyruvate => Oxaloacetate. ATP + Pyruvate + HCO3- <=> ADP + Orthophosphate + Oxaloacetate (R00344, EC 6.4.1.1). Catalysed by pyruvate carboxylase subunit A: FA592_04235; pyruvate carboxylase subunit B: FA592_10660.

Modules complete in this genome
- Citrate cycle, first carbon oxidation, oxaloacetate => 2-oxoglutarate (M00010)
- Gluconeogenesis, oxaloacetate => fructose-6P (M00003)
- Pyruvate oxidation, pyruvate => acetyl-CoA (M00307)
